Carotenoid biosynthesis in Echinicola vietnamensis DSM 17526
Subsystem of KBase model GCF_000325705.1, a genome-scale metabolic model of Echinicola vietnamensis DSM 17526. It holds 3 reactions and 1 gene.
The model file names no subsystems; reactions are grouped by the subsystem or pathway that their identifiers have in BiGG, VMH, KEGG or MetaCyc, so a group may be only a fragment of its pathway.

- 2 Geranylgeranyl diphosphate -> PPi + H+ + Prephytoene diphosphate in the cytosol. Geranylgeranyl-diphosphate:geranylgeranyl-diphosphate geranylgeranyltransferase (EC 2.5.1.32, 2.5.1.99), encoded by ECHVI_RS07240.
- Prephytoene diphosphate -> PPi + H+ + 15-cis-Phytoene in the cytosol. prephytoene diphosphate:geranylgeranyl-diphosphate geranylgeranyltransferase (EC 2.5.1.32), encoded by ECHVI_RS07240.
- Prephytoene diphosphate -> PPi + H+ + Phytoene in the cytosol. prephytoene diphosphate:geranylgeranyl-diphosphate geranylgeranyltransferase (EC 2.5.1.32), encoded by ECHVI_RS07240.